Path2Models BMID000000140421: Chloroalkane and chloroalkene degradation
Organism: Acidithiobacillus ferrooxidans (strain ATCC 53993)
6 reactions and 7 genes.
The model assigns no subsystems; reactions are grouped by the KEGG pathway of their KEGG reaction, so a group may be only a fragment of its pathway. Arrows are two-way because the pipeline did not curate directions.

- 2 H(+) + reduced ferredoxin + H2O + ATP + acetylene ⇌ oxidized ferredoxin + ADP + phosphate + ethene in the intracellular. reduced ferredoxin:acetylene oxidoreductase (ATP-hydrolysing) (EC 1.18.6.1), encoded by Lferr_1222 or Lferr_1238 or Lferr_1239 or Lferr_1240.
- H(+) + NADH(2-) + trans-3-Chloroallyl aldehyde ⇌ 3-chloroprop-2-en-1-ol + NAD(+) in the intracellular. trans-3-Chloro-2-propene-1-ol:NAD+ oxidoreductase (EC 1.1.1.1), encoded by Lferr_0845 or Lferr_1744.
- H(+) + NADH(2-) + cis-3-Chloroallyl aldehyde ⇌ cis-3-chloroprop-2-en-1-ol + NAD(+) in the intracellular. cis-3-chloro-2-propene-1-ol:NAD+ oxidoreductase (EC 1.1.1.1), encoded by Lferr_0845 or Lferr_1744.
- 2 H(+) + NADH(2-) + chloroacetate ⇌ chloroacetaldehyde + H2O + NAD(+) in the intracellular. Chloroacetaldehyde:NAD+ oxidoreductase (EC 1.2.1.-, 1.2.1.3), encoded by Lferr_1790.
- H2O + trans-3-Chloroallyl aldehyde ⇌ 2 H(+) + 3-chloroacrylate in the intracellular. R05237 (EC 1.2.1.3), encoded by Lferr_1790.
- H2O + cis-3-Chloroallyl aldehyde ⇌ 2 H(+) + cis-3-Chloroacrylic acid in the intracellular. R05238 (EC 1.2.1.3), encoded by Lferr_1790.